Cyanoamino acid metabolism in Hoylesella timonensis
Subsystem of 386414.5 (emmamglass/ProbioticsAndWomensHealth), a genome-scale metabolic model of Hoylesella timonensis. It holds 3 reactions and 1 gene.
The model file names no subsystems; reactions are grouped by the subsystem or pathway that their identifiers have in BiGG, VMH, KEGG or MetaCyc, so a group may be only a fragment of its pathway.
The model names genes by KEGG entries, such as salh:HMF8227_00894. These are probably homologs, not this organism's own genes.

1. (R)-Prunasin beta-D-glucohydrolase, EC 3.2.1.118
   H2O + (R)-Prunasin <=> Mandelonitrile + ALPHA-D-GLUCOSE  (cytosol)
   Genes: salh:HMF8227_00894

2. amygdalin beta-glucosidase, EC 3.2.1.117
   (R)-Prunasin + ALPHA-D-GLUCOSE <=> (R)-Amygdalin + H2O  (cytosol)
   Genes: salh:HMF8227_00894

3. rxn40387_c
   UDP-glucose + (R)-Prunasin <=> UDP + (R)-Amygdalin  (cytosol)